Nucleotide Salvage Pathway in an organism or community that the file does not name
Subsystem of GCF_900116735.1 (pascalaldo/bigg_models_data), a genome-scale metabolic model of an organism or community that the file does not name. It holds 91 reactions and 86 genes.
The model file names no subsystems; reactions are grouped by the subsystem or pathway that their identifiers have in BiGG, VMH, KEGG or MetaCyc, so a group may be only a fragment of its pathway.

1. Adenylate kinase, EC 2.7.4.3
   AMP + ATP ⇌ 2 ADP  (cytosol)
   Genes: CLOINNGCF_900116735_18630

2. Adentylate kinase (GTP), EC 2.7.4.10, 2.7.4.4
   AMP + GTP ⇌ ADP + GDP  (cytosol)
   Genes: CLOINNGCF_900116735_18630

3. Adenylate cyclase, EC 4.6.1.1
   ATP → CAMP + Diphosphate  (cytosol)
   Genes: CLOINNGCF_900116735_03795 or CLOINNGCF_900116735_06695

4. 3',5'-cyclic-nucleotide phosphodiesterase, EC 3.1.4.17, 3.1.4.53
   CAMP + H2O → AMP + H+  (cytosol)
   Genes: CLOINNGCF_900116735_00475 or CLOINNGCF_900116735_17615

5. ADPribose diphosphatase, EC 3.6.1.13
   ADPribose + H2O → AMP + 2 H+ + Alpha-D-Ribose 5-phosphate  (cytosol)
   Genes: CLOINNGCF_900116735_02275 or CLOINNGCF_900116735_05235 or CLOINNGCF_900116735_11105

6. ATP amine hydrolysis (spontaneous), EC 3.5.4.17, 3.5.4.18
   ATP + H2O + H+ → ITP + Ammonium  (cytosol)
   Genes: none (spontaneous)

7. Adentylate kinase (ITP)
   AMP + ITP ⇌ ADP + IDP  (cytosol)
   Genes: CLOINNGCF_900116735_18630

8. Nucleoside triphosphate pyrophosphorylase (itp), EC 3.6.1.-, 3.6.1.8, 3.6.1.9
   H2O + ITP → H+ + IMP + Diphosphate  (cytosol)
   Genes: CLOINNGCF_900116735_13290

9. 5'-nucleotidase (IMP), EC 3.1.3.5, 3.1.3.99
   H2O + IMP → Inosine + Phosphate  (cytosol)
   Genes: CLOINNGCF_900116735_11595

10. Inosine hydrolase, EC 3.2.2.1, 3.2.2.2, 3.2.2.8
   H2O + Inosine → Hypoxanthine + D-Ribose  (cytosol)
   Genes: CLOINNGCF_900116735_15970

11. Hypoxanthine dehydrogenase, EC 1.17.1.4
   H2O + Hypoxanthine + NAD+ → H+ + NADH + Xanthine  (cytosol)
   Genes: (CLOINNGCF_900116735_08075 and CLOINNGCF_900116735_08080) or (CLOINNGCF_900116735_08075 and CLOINNGCF_900116735_08080 and CLOINNGCF_900116735_08085)

12. Purine-nucleoside phosphorylase (Xanthosine), EC 2.4.2.-, 2.4.2.1
   Phosphate + Xanthosine ⇌ Alpha-D-Ribose 1-phosphate + Xanthine  (cytosol)
   Genes: CLOINNGCF_900116735_02400 or CLOINNGCF_900116735_21265

13. Purine-nucleoside phosphorylase (Adenosine), EC 2.4.2.1
   Adenosine + Phosphate ⇌ Adenine + Alpha-D-Ribose 1-phosphate  (cytosol)
   Genes: CLOINNGCF_900116735_02400 or CLOINNGCF_900116735_16145 or CLOINNGCF_900116735_21265

14. Adenine deaminase, EC 3.5.4.2
   Adenine + H2O + H+ → Hypoxanthine + Ammonium  (cytosol)
   Genes: CLOINNGCF_900116735_06390 or CLOINNGCF_900116735_15475

15. Hypoxanthine phosphoribosyltransferase (Hypoxanthine), EC 2.4.2.8
   Hypoxanthine + 5-Phospho-alpha-D-ribose 1-diphosphate → IMP + Diphosphate  (cytosol)
   Genes: CLOINNGCF_900116735_17170

16. Purine-nucleoside phosphorylase (Inosine), EC 2.4.2.1, 2.4.2.15
   Inosine + Phosphate ⇌ Hypoxanthine + Alpha-D-Ribose 1-phosphate  (cytosol)
   Genes: CLOINNGCF_900116735_02400 or CLOINNGCF_900116735_21265

17. Purine-nucleoside phosphorylase (Deoxyinosine), EC 2.4.2.1, 2.4.2.4
   Deoxyinosine + Phosphate ⇌ 2-Deoxy-D-ribose 1-phosphate + Hypoxanthine  (cytosol)
   Genes: CLOINNGCF_900116735_02400 or CLOINNGCF_900116735_21265

18. Deoxyuridine phosphorylase, EC 2.4.2.1, 2.4.2.2, 2.4.2.3, 2.4.2.4
   Deoxyuridine + Phosphate ⇌ 2-Deoxy-D-ribose 1-phosphate + Uracil  (cytosol)
   Genes: CLOINNGCF_900116735_02400 or CLOINNGCF_900116735_11840

19. Purine-nucleoside phosphorylase (Deoxyadenosine), EC 2.4.2.1
   Deoxyadenosine + Phosphate ⇌ 2-Deoxy-D-ribose 1-phosphate + Adenine  (cytosol)
   Genes: CLOINNGCF_900116735_02400 or CLOINNGCF_900116735_21265

20. Purine-nucleoside phosphorylase (Deoxyguanosine), EC 2.4.2.1, 2.4.2.4
   Deoxyguanosine + Phosphate ⇌ 2-Deoxy-D-ribose 1-phosphate + Guanine  (cytosol)
   Genes: CLOINNGCF_900116735_02400 or CLOINNGCF_900116735_21265

21. Thymidine phosphorylase, EC 2.4.2.2, 2.4.2.4
   Phosphate + Thymidine ⇌ 2-Deoxy-D-ribose 1-phosphate + Thymine  (cytosol)
   Genes: CLOINNGCF_900116735_11840

22. Guanine deaminase, EC 3.5.4.3
   Guanine + H2O + H+ → Ammonium + Xanthine  (cytosol)
   Genes: CLOINNGCF_900116735_15125

23. Xanthine phosphoribosyltransferase, EC 2.4.2.22, 2.4.2.8
   5-Phospho-alpha-D-ribose 1-diphosphate + Xanthine → Diphosphate + Xanthosine 5'-phosphate  (cytosol)
   Genes: CLOINNGCF_900116735_21340

24. Guanine phosphoribosyltransferase, EC 2.4.2.22, 2.4.2.7, 2.4.2.8
   Guanine + 5-Phospho-alpha-D-ribose 1-diphosphate → GMP + Diphosphate  (cytosol)
   Genes: CLOINNGCF_900116735_17170

25. Guanylate kinase (GMP:ATP), EC 2.7.4.8
   ATP + GMP ⇌ ADP + GDP  (cytosol)
   Genes: CLOINNGCF_900116735_13705

26. Purine-nucleoside phosphorylase (Guanosine), EC 2.4.2.1, 2.4.2.15
   Guanosine + Phosphate ⇌ Guanine + Alpha-D-Ribose 1-phosphate  (cytosol)
   Genes: CLOINNGCF_900116735_02400 or CLOINNGCF_900116735_21265

27. Pyrimidine-nucleoside phosphorylase (uracil), EC 2.4.2.2, 2.4.2.3
   Phosphate + Uridine ⇌ Alpha-D-Ribose 1-phosphate + Uracil  (cytosol)
   Genes: CLOINNGCF_900116735_08425 or CLOINNGCF_900116735_11840

28. Uracil phosphoribosyltransferase, EC 2.4.2.9
   5-Phospho-alpha-D-ribose 1-diphosphate + Uracil → Diphosphate + UMP  (cytosol)
   Genes: CLOINNGCF_900116735_02660 or CLOINNGCF_900116735_07095

29. 5'-nucleotidase (UMP), EC 3.1.3.5
   H2O + UMP → Phosphate + Uridine  (cytosol)
   Genes: CLOINNGCF_900116735_02570

30. Uridine kinase  ATPUridine, EC 2.7.1.213, 2.7.1.48
   ATP + Uridine → ADP + H+ + UMP  (cytosol)
   Genes: CLOINNGCF_900116735_03695 or CLOINNGCF_900116735_10695

31. UMP kinase, EC 2.7.4.14, 2.7.4.22, 2.7.4.4
   ATP + UMP ⇌ ADP + UDP  (cytosol)
   Genes: CLOINNGCF_900116735_11415 or CLOINNGCF_900116735_12050

32. Uridine kinase (GTP:Uridine), EC 2.7.1.48
   GTP + Uridine → GDP + H+ + UMP  (cytosol)
   Genes: CLOINNGCF_900116735_03695 or CLOINNGCF_900116735_10695

33. Adenine phosphoribosyltransferase, EC 2.4.2.7, 2.4.2.8
   Adenine + 5-Phospho-alpha-D-ribose 1-diphosphate → AMP + Diphosphate  (cytosol)
   Genes: CLOINNGCF_900116735_10890

34. Cytidine deaminase, EC 3.5.4.5
   Cytidine + H2O + H+ → Ammonium + Uridine  (cytosol)
   Genes: CLOINNGCF_900116735_11295

35. ATP:cytidine 5'-phosphotransferase, EC 2.7.1.213, 2.7.1.48
   ATP + Cytidine → ADP + CMP + H+  (cytosol)
   Genes: CLOINNGCF_900116735_03695 or CLOINNGCF_900116735_10695

36. Cytidine kinase (GTP), EC 2.7.1.213, 2.7.1.48
   Cytidine + GTP → CMP + GDP + H+  (cytosol)
   Genes: CLOINNGCF_900116735_03695 or CLOINNGCF_900116735_10695

37. Cytidylate kinase (CMP), EC 2.7.4.14, 2.7.4.25
   ATP + CMP ⇌ ADP + CDP  (cytosol)
   Genes: CLOINNGCF_900116735_11415

38. Nucleoside-diphosphate kinase (ATP:CDP), EC 2.7.4.6
   ATP + CDP ⇌ ADP + CTP  (cytosol)
   Genes: CLOINNGCF_900116735_04270

39. Nucleoside triphosphate pyrophosphorylase (ctp), EC 3.6.1.65, 3.6.1.8, 3.6.1.9
   CTP + H2O → CMP + H+ + Diphosphate  (cytosol)
   Genes: CLOINNGCF_900116735_08225 or CLOINNGCF_900116735_17625

40. Ribonucleoside triphosphate reductase  CTP, EC 1.17.4.2
   CTP + Reduced thioredoxin → DCTP + H2O + Oxidized thioredoxin  (cytosol)
   Genes: CLOINNGCF_900116735_03220 or CLOINNGCF_900116735_11940 or CLOINNGCF_900116735_21965

41. DCTP deaminase, EC 3.5.4.13
   DCTP + H2O + H+ → DUTP + Ammonium  (cytosol)
   Genes: CLOINNGCF_900116735_02550

42. DUTP diphosphatase, EC 3.6.1.-, 3.6.1.23, 3.6.1.9
   DUTP + H2O → DUMP + H+ + Diphosphate  (cytosol)
   Genes: CLOINNGCF_900116735_12905

43. 5'-nucleotidase (dUMP), EC 3.1.3.5, 3.1.3.89
   DUMP + H2O → Deoxyuridine + Phosphate  (cytosol)
   Genes: CLOINNGCF_900116735_02570 or CLOINNGCF_900116735_19520

44. Deoxyuridine kinase (ATP:Deoxyuridine), EC 2.7.1.145, 2.7.1.21
   ATP + Deoxyuridine → ADP + DUMP + H+  (cytosol)
   Genes: CLOINNGCF_900116735_07580

45. Uridylate kinase (dUMP), EC 2.7.4.13, 2.7.4.4, 2.7.4.9
   ATP + DUMP ⇌ ADP + DUDP  (cytosol)
   Genes: CLOINNGCF_900116735_06755 or CLOINNGCF_900116735_08200 or CLOINNGCF_900116735_11415 or CLOINNGCF_900116735_12050

46. Nucleoside-diphosphate kinase (ATP:dUDP), EC 2.7.4.6
   ATP + DUDP ⇌ ADP + DUTP  (cytosol)
   Genes: CLOINNGCF_900116735_04270

47. Nucleoside-diphosphate kinase (ATP:dCDP), EC 2.7.4.6
   ATP + DCDP ⇌ ADP + DCTP  (cytosol)
   Genes: CLOINNGCF_900116735_04270

48. Nucleoside triphosphate pyrophosphorylase (dctp), EC 3.6.1.12, 3.6.1.65, 3.6.1.9
   DCTP + H2O → DCMP + H+ + Diphosphate  (cytosol)
   Genes: CLOINNGCF_900116735_07450 or CLOINNGCF_900116735_08225 or CLOINNGCF_900116735_17625

49. Cytidylate kinase (dCMP), EC 2.7.4.13, 2.7.4.14, 2.7.4.25
   ATP + DCMP ⇌ ADP + DCDP  (cytosol)
   Genes: CLOINNGCF_900116735_11415

50. Pyruvate kinase(4), EC 2.7.1.40
   CDP + H+ + Phosphoenolpyruvate → CTP + Pyruvate  (cytosol)
   Genes: CLOINNGCF_900116735_13455

51. Ribonucleoside-diphosphate reductase (CDP), EC 1.17.4.1
   CDP + Reduced thioredoxin → DCDP + H2O + Oxidized thioredoxin  (cytosol)
   Genes: CLOINNGCF_900116735_01965 or CLOINNGCF_900116735_03330 or CLOINNGCF_900116735_06170 or CLOINNGCF_900116735_10085 or CLOINNGCF_900116735_11940 or CLOINNGCF_900116735_18890 or (CLOINNGCF_900116735_10075 and CLOINNGCF_900116735_10080)

52. Deoxycytidine deaminase, EC 3.5.4.5
   Deoxycytidine + H2O + H+ → Deoxyuridine + Ammonium  (cytosol)
   Genes: CLOINNGCF_900116735_02550 or CLOINNGCF_900116735_11295

53. Deoxyguanylate kinase (dGMP:ATP), EC 2.7.4.12, 2.7.4.13, 2.7.4.8
   ATP + DGMP ⇌ ADP + DGDP  (cytosol)
   Genes: CLOINNGCF_900116735_13705

54. Nucleoside-diphosphate kinase (ATP:dGDP), EC 2.7.4.6
   ATP + DGDP ⇌ ADP + DGTP  (cytosol)
   Genes: CLOINNGCF_900116735_04270

55. Nucleoside triphosphate tripolyhydrolase, EC 3.1.5.1
   DGTP + H2O → Deoxyguanosine + Inorganic triphosphate  (cytosol)
   Genes: CLOINNGCF_900116735_01980 or CLOINNGCF_900116735_16695

56. Diguanylate cyclase
   2 GTP → Cyclic diguanosine monophosphate + 2 Diphosphate  (cytosol)
   Genes: CLOINNGCF_900116735_01605 or CLOINNGCF_900116735_02695 or CLOINNGCF_900116735_03535 or CLOINNGCF_900116735_04560 or CLOINNGCF_900116735_04565 or CLOINNGCF_900116735_06860 or CLOINNGCF_900116735_08025 or CLOINNGCF_900116735_08910 or CLOINNGCF_900116735_09300 or CLOINNGCF_900116735_09395 or CLOINNGCF_900116735_14935 or CLOINNGCF_900116735_15840 or CLOINNGCF_900116735_18390 or CLOINNGCF_900116735_18825

57. GTP amine hydrolysis (spontaneous)
   GTP + H2O + H+ → Ammonium + XTP  (cytosol)
   Genes: none (spontaneous)

58. Nucleoside triphosphate pyrophosphorylase (xtp), EC 3.6.1.-, 3.6.1.66
   H2O + XTP → H+ + Diphosphate + Xanthosine 5'-phosphate  (cytosol)
   Genes: CLOINNGCF_900116735_13290

59. Guanylate cyclase, EC 4.6.1.1, 4.6.1.2
   GTP → 3',5'-Cyclic GMP + Diphosphate  (cytosol)
   Genes: CLOINNGCF_900116735_03795 or CLOINNGCF_900116735_06860 or CLOINNGCF_900116735_09300 or CLOINNGCF_900116735_14740 or CLOINNGCF_900116735_20340 or CLOINNGCF_900116735_21135

60. 3',5'-cyclic-nucleotide phosphodiesterase, EC 3.1.4.17, 3.1.4.35
   3',5'-Cyclic GMP + H2O → GMP + H+  (cytosol)
   Genes: CLOINNGCF_900116735_00475 or CLOINNGCF_900116735_00480 or CLOINNGCF_900116735_09300 or CLOINNGCF_900116735_17615

61. Linear diguanylate phosphodiesterase
   5-Phosphoguanylyl(3->5)guanosine + H2O → 2 GMP + H+  (cytosol)
   Genes: CLOINNGCF_900116735_00475

62. Nucleoside-diphosphate kinase (ATP:GDP), EC 2.7.4.6
   ATP + GDP ⇌ ADP + GTP  (cytosol)
   Genes: CLOINNGCF_900116735_04270

63. Nucleoside-diphosphate kinase (ATP:UDP), EC 2.7.4.6
   ATP + UDP ⇌ ADP + UTP  (cytosol)
   Genes: CLOINNGCF_900116735_04270

64. Nucleoside triphosphate pyrophosphorylase (utp), EC 3.6.1.8, 3.6.1.9
   H2O + UTP → H+ + Diphosphate + UMP  (cytosol)
   Genes: CLOINNGCF_900116735_14150

65. Ribonucleoside triphosphate reductase  UTP, EC 1.17.4.2
   Reduced thioredoxin + UTP → DUTP + H2O + Oxidized thioredoxin  (cytosol)
   Genes: CLOINNGCF_900116735_03220 or CLOINNGCF_900116735_11940 or CLOINNGCF_900116735_21965

66. Nicotinate-nucleotide adenylyltransferase, EC 2.7.7.1, 2.7.7.18
   ATP + H+ + Nicotinate D-ribonucleotide ⇌ Deamino-NAD+ + Diphosphate  (cytosol)
   Genes: CLOINNGCF_900116735_05250 or CLOINNGCF_900116735_12360

67. 5'-nucleotidase (AMP), EC 3.1.3.5
   AMP + H2O → Adenosine + Phosphate  (cytosol)
   Genes: CLOINNGCF_900116735_11595

68. Adenosine kinase, EC 2.7.1.20, 2.7.1.74
   Adenosine + ATP → ADP + AMP + H+  (cytosol)
   Genes: CLOINNGCF_900116735_18630

69. 5'-nucleotidase (dGMP), EC 3.1.3.5, 3.1.3.89
   DGMP + H2O → Deoxyguanosine + Phosphate  (cytosol)
   Genes: CLOINNGCF_900116735_19520

70. Nucleoside-triphosphatase (GTP), EC 3.6.1.15, 3.6.1.5, 3.6.5.1, 3.6.5.2, 3.6.5.3, 3.6.5.4, 3.6.5.5, 3.6.5.6
   GTP + H2O → GDP + H+ + Phosphate  (cytosol)
   Genes: CLOINNGCF_900116735_06580 or CLOINNGCF_900116735_10445 or CLOINNGCF_900116735_10980 or CLOINNGCF_900116735_15255 or CLOINNGCF_900116735_18485 or (CLOINNGCF_900116735_11980 and CLOINNGCF_900116735_18485 and CLOINNGCF_900116735_18490)

71. Nucleoside triphosphate tripolyhydrolase
   GTP + H2O → Guanosine + Inorganic triphosphate  (cytosol)
   Genes: CLOINNGCF_900116735_16695

72. Pyruvate kinase(2), EC 2.7.1.40
   H+ + Phosphoenolpyruvate + UDP → Pyruvate + UTP  (cytosol)
   Genes: CLOINNGCF_900116735_11750 or CLOINNGCF_900116735_13455

73. Pyruvate kinase(3), EC 2.7.1.40
   GDP + H+ + Phosphoenolpyruvate → GTP + Pyruvate  (cytosol)
   Genes: CLOINNGCF_900116735_13455

74. Ribonucleoside-diphosphate reductase (ADP), EC 1.17.4.1
   ADP + Reduced thioredoxin → DADP + H2O + Oxidized thioredoxin  (cytosol)
   Genes: CLOINNGCF_900116735_01965 or CLOINNGCF_900116735_03330 or CLOINNGCF_900116735_06170 or CLOINNGCF_900116735_10085 or CLOINNGCF_900116735_11940 or CLOINNGCF_900116735_18890 or (CLOINNGCF_900116735_10075 and CLOINNGCF_900116735_10080)

75. Deoxyadenylate kinase, EC 2.7.4.11, 2.7.4.13, 2.7.4.3
   ATP + DAMP ⇌ ADP + DADP  (cytosol)
   Genes: CLOINNGCF_900116735_18630

76. Nucleoside-diphosphate kinase (ATP:dADP), EC 2.7.4.6
   ATP + DADP ⇌ ADP + DATP  (cytosol)
   Genes: CLOINNGCF_900116735_04270

77. DATP amine hydrolysis (spontaneous)
   DATP + H2O + H+ → DITP(4-) + Ammonium  (cytosol)
   Genes: none (spontaneous)

78. Nucleoside-triphosphatase (dITP)
   DITP(4-) + H2O → DIDP; 2'-deoxyinosine-5'-diphosphate(3-) + H+ + Phosphate  (cytosol)
   Genes: CLOINNGCF_900116735_13290

79. Nucleoside triphosphate pyrophosphorylase (ditp), EC 3.6.1.-, 3.6.1.66
   DITP(4-) + H2O → DIMP C10H12N4O7P + H+ + Diphosphate  (cytosol)
   Genes: CLOINNGCF_900116735_13290

80. 5'-nucleotidase (dIMP)
   DIMP C10H12N4O7P + H2O → Deoxyinosine + Phosphate  (cytosol)
   Genes: CLOINNGCF_900116735_19520

81. Nucleoside triphosphate pyrophosphorylase (datp), EC 3.6.1.19, 3.6.1.9
   DATP + H2O → DAMP + H+ + Diphosphate  (cytosol)
   Genes: CLOINNGCF_900116735_07450

82. Ribonucleoside-diphosphate reductase (GDP), EC 1.17.4.1
   GDP + Reduced thioredoxin → DGDP + H2O + Oxidized thioredoxin  (cytosol)
   Genes: CLOINNGCF_900116735_01965 or CLOINNGCF_900116735_03330 or CLOINNGCF_900116735_06170 or CLOINNGCF_900116735_10085 or CLOINNGCF_900116735_11940 or CLOINNGCF_900116735_18890 or (CLOINNGCF_900116735_10075 and CLOINNGCF_900116735_10080)

83. Ribonucleoside-diphosphate reductase (UDP), EC 1.17.4.1
   Reduced thioredoxin + UDP → DUDP + H2O + Oxidized thioredoxin  (cytosol)
   Genes: CLOINNGCF_900116735_01965 or CLOINNGCF_900116735_03330 or CLOINNGCF_900116735_06170 or CLOINNGCF_900116735_10085 or CLOINNGCF_900116735_11940 or CLOINNGCF_900116735_18890 or (CLOINNGCF_900116735_10075 and CLOINNGCF_900116735_10080)

84. Ribonucleoside triphosphate reductase  ATP, EC 1.17.4.2
   ATP + Reduced thioredoxin → DATP + H2O + Oxidized thioredoxin  (cytosol)
   Genes: CLOINNGCF_900116735_03220 or CLOINNGCF_900116735_11940 or CLOINNGCF_900116735_21965

85. Ribonucleoside triphosphate reductase  GTP, EC 1.17.4.2
   GTP + Reduced thioredoxin → DGTP + H2O + Oxidized thioredoxin  (cytosol)
   Genes: CLOINNGCF_900116735_03220 or CLOINNGCF_900116735_11940 or CLOINNGCF_900116735_21965

86. Xanthosine hydrolase, EC 3.2.2.1
   H2O + Xanthosine → D-Ribose + Xanthine  (cytosol)
   Genes: CLOINNGCF_900116735_15970

87. DTMP kinase, EC 2.7.4.12, 2.7.4.13, 2.7.4.9
   ATP + DTMP ⇌ ADP + DTDP  (cytosol)
   Genes: CLOINNGCF_900116735_06755

88. Nucleoside-diphosphate kinase (ATP:dTDP), EC 2.7.4.6
   ATP + DTDP ⇌ ADP + DTTP  (cytosol)
   Genes: CLOINNGCF_900116735_04270

89. Nucleoside triphosphate pyrophosphorylase (dttp), EC 3.6.1.19, 3.6.1.9
   DTTP + H2O → DTMP + H+ + Diphosphate  (cytosol)
   Genes: CLOINNGCF_900116735_07450 or CLOINNGCF_900116735_14150

90. 5'-nucleotidase (dTMP), EC 3.1.3.35, 3.1.3.5, 3.1.3.89
   DTMP + H2O → Phosphate + Thymidine  (cytosol)
   Genes: CLOINNGCF_900116735_02570 or CLOINNGCF_900116735_19520

91. Thymidine kinase (ATP:thymidine), EC 2.7.1.145, 2.7.1.21
   ATP + Thymidine → ADP + DTMP + H+  (cytosol)
   Genes: CLOINNGCF_900116735_07580